# Ribosome - Sphingomonas sp. CL5.1
KEGG pathway spcl03010
Organism: Sphingomonas sp. CL5.1 (Prokaryotes > Bacteria > Alphaproteobacteria > Sphingomonas)
Projected from a reference pathway through KEGG orthologs, so not all of it need apply to this organism.
Class: Genetic Information Processing > Translation

## Genes
  F9288_04065: 16S ribosomal RNA [K01977]
  F9288_10765: 16S ribosomal RNA [K01977]
  F9288_04050: 23S ribosomal RNA [K01980]
  F9288_10780: 23S ribosomal RNA [K01980]
  rrf (F9288_04045): (Genbank) 5S ribosomal RNA [K01985]
  rrf (F9288_10785): (Genbank) 5S ribosomal RNA [K01985]
  rpsA (F9288_19185): (Genbank) 30S ribosomal protein S1 [K02945]
  rpsB (F9288_16570): (Genbank) 30S ribosomal protein S2 [K02967]
  rpsC (F9288_02435): (Genbank) 30S ribosomal protein S3 [K02982]
  rpsD (F9288_17935): (Genbank) 30S ribosomal protein S4 [K02986]
  rpsE (F9288_02380): (Genbank) 30S ribosomal protein S5 [K02988]
  rpsF (F9288_11520): (Genbank) 30S ribosomal protein S6 [K02990]
  rpsG (F9288_02485): (Genbank) 30S ribosomal protein S7 [K02992]
  rpsH (F9288_02395): (Genbank) 30S ribosomal protein S8 [K02994]
  rpsI (F9288_10690): (Genbank) 30S ribosomal protein S9 [K02996]
  rpsJ (F9288_02470): (Genbank) 30S ribosomal protein S10 [K02946]
  rpsK (F9288_02345): (Genbank) 30S ribosomal protein S11 [K02948]
  rpsL (F9288_02490): (Genbank) 30S ribosomal protein S12 [K02950]
  rpsM (F9288_02350): (Genbank) 30S ribosomal protein S13 [K02952]
  rpsN (F9288_02400): (Genbank) 30S ribosomal protein S14 [K02954]
  rpsO (F9288_20540): (Genbank) 30S ribosomal protein S15 [K02956]
  rpsP (F9288_15670): (Genbank) 30S ribosomal protein S16 [K02959]
  rpsQ (F9288_02420): (Genbank) 30S ribosomal protein S17 [K02961]
  rpsR (F9288_11515): (Genbank) 30S ribosomal protein S18 [K02963]
  rpsS (F9288_02445): (Genbank) 30S ribosomal protein S19 [K02965]
  rpsT (F9288_10205): (Genbank) 30S ribosomal protein S20 [K02968]
  rpsU (F9288_10125): (Genbank) 30S ribosomal protein S21 [K02970]
  rplA (F9288_19470): (Genbank) 50S ribosomal protein L1 [K02863]
  rplB (F9288_02450): (Genbank) 50S ribosomal protein L2 [K02886]
  rplC (F9288_02465): (Genbank) 50S ribosomal protein L3 [K02906]
  rplD (F9288_02460): (Genbank) 50S ribosomal protein L4 [K02926]
  rplE (F9288_02405): (Genbank) 50S ribosomal protein L5 [K02931]
  rplF (F9288_02390): (Genbank) 50S ribosomal protein L6 [K02933]
  rplI (F9288_11510): (Genbank) 50S ribosomal protein L9 [K02939]
  rplJ (F9288_19485): (Genbank) 50S ribosomal protein L10 [K02864]
  rplK (F9288_19465): (Genbank) 50S ribosomal protein L11 [K02867]
  rplL (F9288_19490): (Genbank) 50S ribosomal protein L7/L12 [K02935]
  rplM (F9288_10695): (Genbank) 50S ribosomal protein L13 [K02871]
  rplN (F9288_02415): (Genbank) 50S ribosomal protein L14 [K02874]
  F9288_02370: 50S ribosomal protein L15 [K02876]
  rplP (F9288_02430): (Genbank) 50S ribosomal protein L16 [K02878]
  rplQ (F9288_02335): (Genbank) 50S ribosomal protein L17 [K02879]
  rplR (F9288_02385): (Genbank) 50S ribosomal protein L18 [K02881]
  rplS (F9288_15690): (Genbank) 50S ribosomal protein L19 [K02884]
  rplT (F9288_04775): (Genbank) 50S ribosomal protein L20 [K02887]
  rplU (F9288_08360): (Genbank) 50S ribosomal protein L21 [K02888]
  rplV (F9288_02440): (Genbank) 50S ribosomal protein L22 [K02890]
  F9288_02455: 50S ribosomal protein L23 [K02892]
  rplX (F9288_02410): (Genbank) 50S ribosomal protein L24 [K02895]
  F9288_20725: 50S ribosomal protein L25/general stress protein Ctc [K02897]
  rpmA (F9288_08355): (Genbank) 50S ribosomal protein L27 [K02899]
  rpmB (F9288_02925): (Genbank) 50S ribosomal protein L28 [K02902]
  rpmC (F9288_02425): (Genbank) 50S ribosomal protein L29 [K02904]
  rpmD (F9288_02375): (Genbank) 50S ribosomal protein L30 [K02907]
  rpmE (F9288_16515): (Genbank) 50S ribosomal protein L31 [K02909]
  rpmF (F9288_04715): (Genbank) 50S ribosomal protein L32 [K02911]
  rpmG (F9288_01695): (Genbank) 50S ribosomal protein L33 [K02913]
  rpmH (F9288_10285): (Genbank) 50S ribosomal protein L34 [K02914]
  rpmI (F9288_04780): (Genbank) 50S ribosomal protein L35 [K02916]
  rpmJ (F9288_02795): (Genbank) 50S ribosomal protein L36 [K02919]
